525381.4 (emmamglass/PATHGENN): Drug metabolism - cytochrome P450
Organism: Streptococcus pneumoniae TCH8431/19A
4 reactions and 6 genes.
The model file names no subsystems; reactions are grouped by the subsystem or pathway that their identifiers have in BiGG, VMH, KEGG or MetaCyc, so a group may be only a fragment of its pathway.
The model names genes by KEGG entries, such as sas:SAS0873. These are probably homologs, not this organism's own genes.

- Aldophosphamide + GSH <-> 4-Glutathionyl cyclophosphamide + H2O in the cytosol. 4-Glutathionyl Cyclophosphamide Hydrolase (EC 2.5.1.18), encoded by sas:SAS0873 or abs:AZOBR_p1130155 or sjp:SJA_C1-19860.
- 2-Phenyl-1,3-propanediol monocarbamate + NAD <-> 3-Carbamoyl-2-phenylpropionaldehyde + NADH + H+ in the cytosol. 2-phenyl-1,3-propanediol monocarbamate:NAD+ oxidoreductase (EC 1.1.1.1), encoded by spn:SP_1855 or sne:SPN23F02730 or std:SPPN_10495.
- 4-Hydroxy-5-phenyltetrahydro-1,3-oxazin-2-one + NAD -> 5-Phenyl-1,3-oxazinane-2,4-dione + NADH + H+ in the cytosol. 4-hydroxy-5-phenyltetrahydro-1,3-oxazin-2-one:NAD+ oxidoreductase (EC 1.1.1.1), encoded by spn:SP_1855 or sne:SPN23F02730 or std:SPPN_10495.
- NADH + H+ + Aldophosphamide <-> Alcophosphamide + NAD in the cytosol. alcophosphamide:NAD+ oxidoreductase (EC 1.1.1.1), encoded by spn:SP_1855 or sne:SPN23F02730 or std:SPPN_10495.

Genes: sas:SAS0873, abs:AZOBR_p1130155, sjp:SJA_C1-19860, spn:SP_1855, sne:SPN23F02730, std:SPPN_10495